Reactions with no subsystem in Gordonia terrae (part 2 of 2)
Subsystem of KBase model GCF_001698225.1, a genome-scale metabolic model of Gordonia terrae. It holds 210 reactions and 332 genes.

101. 12-methyl-3-oxo-tetra-decanoyl-ACP:NADP+ oxidoreductase (rxn05376_c0), EC 1.1.1.0
   NADPH + H+ + 12-methyl-3-oxo-tetra-decanoyl-ACP <=> NADP + 12-methyl-3-hydroxy-tetra-decanoyl-ACP  (cytosol)
   Genes: BCM27_RS07965 and BCM27_RS04950 and BCM27_RS02570 and BCM27_RS18370 and BCM27_RS02695 and BCM27_RS19080 and BCM27_RS21285 and BCM27_RS19180 and BCM27_RS07210 and BCM27_RS04850 and BCM27_RS17710 and fabG and BCM27_RS16250 and BCM27_RS16645 and BCM27_RS19105 and BCM27_RS23265 and BCM27_RS14815 and BCM27_RS04705 and BCM27_RS04465 and BCM27_RS16320 and BCM27_RS08840 and BCM27_RS22955 and BCM27_RS20760 and BCM27_RS16345 and BCM27_RS06710 and fabG and BCM27_RS19830 and fabG1 and BCM27_RS17740 and BCM27_RS16640 and BCM27_RS08800 and BCM27_RS24095 and BCM27_RS21290 and BCM27_RS22445 and BCM27_RS19560 and BCM27_RS12310 and BCM27_RS23260 and BCM27_RS24680 and BCM27_RS24150 and BCM27_RS20865 and BCM27_RS19175 and BCM27_RS17605 and BCM27_RS06705 and BCM27_RS20560 and BCM27_RS09480 and BCM27_RS01230

102. 12-methyl-3-hydroxy-tetra-decanoyl-ACP hydro-lyase (rxn05377_c0), EC 4.2.1.0
   12-methyl-3-hydroxy-tetra-decanoyl-ACP => H2O + 12-methyl-trans-tetra-dec-2-enoyl-ACP  (cytosol)

103. 12-methyl-trans-tetra-dec-2-enoyl-ACP:NAD+ oxidoreductase (A-specific) (rxn05437_c0), EC 1.3.1.0
   NADH + H+ + 12-methyl-trans-tetra-dec-2-enoyl-ACP => NAD + 12-methyl-tetra-decanoyl-ACP  (cytosol)
   Genes: inhA

104. 12-methyl-tetra-decanoyl-ACP:malonyl-[acyl-carrier-protein] C-acyltransferase (decarboxylating) (rxn05379_c0), EC 2.3.1.0
   Malonyl-acyl-carrierprotein- + 12-methyl-tetra-decanoyl-ACP => CO2 + ACP + 14-methyl-3-oxo-hexa-decanoyl-ACP  (cytosol)
   Genes: BCM27_RS12325 and BCM27_RS13270 and BCM27_RS08040 and BCM27_RS16010 and BCM27_RS08055

105. 14-methyl-3-oxo-hexa-decanoyl-ACP:NADP+ oxidoreductase (rxn05380_c0), EC 1.1.1.0
   NADPH + H+ + 14-methyl-3-oxo-hexa-decanoyl-ACP <=> NADP + 14-methyl-3-hydroxy-hexa-decanoyl-ACP  (cytosol)
   Genes: BCM27_RS04950 and BCM27_RS07965 and BCM27_RS02695 and BCM27_RS02570 and BCM27_RS18370 and BCM27_RS19080 and BCM27_RS21285 and BCM27_RS19180 and BCM27_RS07210 and BCM27_RS04850 and BCM27_RS17710 and fabG and BCM27_RS16250 and BCM27_RS16645 and BCM27_RS19105 and BCM27_RS23265 and BCM27_RS14815 and BCM27_RS04705 and BCM27_RS04465 and BCM27_RS16320 and BCM27_RS08840 and BCM27_RS22955 and BCM27_RS06710 and BCM27_RS16345 and BCM27_RS20760 and fabG and BCM27_RS19830 and BCM27_RS17740 and BCM27_RS16640 and fabG1 and BCM27_RS08800 and BCM27_RS24095 and BCM27_RS21290 and BCM27_RS22445 and BCM27_RS19560 and BCM27_RS12310 and BCM27_RS23260 and BCM27_RS24680 and BCM27_RS24150 and BCM27_RS20865 and BCM27_RS19175 and BCM27_RS17605 and BCM27_RS06705 and BCM27_RS20560 and BCM27_RS09480 and BCM27_RS01230

106. 14-methyl-3-hydroxy-hexa-decanoyl-ACP hydro-lyase (rxn05381_c0), EC 4.2.1.0
   14-methyl-3-hydroxy-hexa-decanoyl-ACP => H2O + 14-methyl-trans-hexa-dec-2-enoyl-ACP  (cytosol)

107. 14-methyl-trans-hexa-dec-2-enoyl-ACP:NAD+ oxidoreductase (A-specific) (rxn05438_c0), EC 1.3.1.0
   NADH + H+ + 14-methyl-trans-hexa-dec-2-enoyl-ACP => NAD + 14-methyl-hexa-decanoyl-ACP  (cytosol)
   Genes: inhA

108. anteisoheptadecanoyl-lipoteichoic acid synthesis (n=24), linked, N-acetylglucosamine substituted (rxn10311_c0), EC 2.7.8.-
   24 UDP-N-acetylglucosamine + Anteisoheptadecanoyllipoteichoic acid (n=24), linked, unsubstituted <=> 24 UDP + Anteisoheptadecanoyllipoteichoic acid (n=24), linked, N-acetyl-D-glucosamine  (cytosol)
   Genes: BCM27_RS09985

109. citrate hydroxymutase (rxn00973_c0), EC 4.2.1.3
   Citrate <=> Isocitrate  (cytosol)
   Genes: BCM27_RS12360 and acnA

110. (S,S)-Butane-2,3-diol:NAD+ oxidoreductase (rxn02632_c0)
   NAD + (S,S)-2,3-Butanediol <=> NADH + H+ + (S)-Acetoin  (cytosol)
   Genes: BCM27_RS05560 and BCM27_RS24155

111. carbamate hydro-lyase (rxn05063_c0), EC 4.2.1.104
   H2O + Cyanate => Carbamate  (cytosol)
   Genes: cynS

112. DNA replication (rxn13783_c0)
   => DNA replication  (cytosol)
   Genes: BCM27_RS15050 and BCM27_RS10450 and BCM27_RS03025 and BCM27_RS12085 and BCM27_RS07245 and gyrA and scpB and holA and gyrB and BCM27_RS02300 and ligD and BCM27_RS24405 and dnaG and dnaA and ligA and smc and topA and BCM27_RS02265 and dnaN and BCM27_RS14295 and BCM27_RS00825 and dnaE

113. rxn12008 (rxn12008_c0), EC 2.5.1.-
   Isopentenyldiphosphate + all-trans-Heptaprenyl diphosphate => PPi + H+ + Farnesylfarnesylgeraniol  (cytosol)
   Genes: BCM27_RS05880

114. (E)-octaprenyl-diphosphate:isopentenyl-diphosphate octaprenyltranstransferase (rxn05028_c0), EC 2.5.1.-, 2.5.1.84, 2.5.1.85
   Isopentenyldiphosphate + Farnesylfarnesylgeraniol => PPi + H+ + Solanesyl diphosphate  (cytosol)
   Genes: BCM27_RS05880

115. aminopeptidase (rxn12637_c0), EC 3.4.13.18
   H2O + gly-asp-L <=> Glycine + L-Aspartate  (cytosol)
   Genes: (map and map and map) or BCM27_RS15725 or BCM27_RS12010 or pepN

116. Gly-Phe aminopeptidase (rxn12846_c0), EC 3.4.11.2
   H2O + Gly-Phe <=> Glycine + L-Phenylalanine  (cytosol)
   Genes: (map and map and map) or BCM27_RS15725 or BCM27_RS12010 or pepN

117. aminopeptidase (rxn12641_c0), EC 3.4.13.18
   H2O + L-alanylglycine <=> Glycine + L-Alanine  (cytosol)
   Genes: (map and map and map) or BCM27_RS15725 or BCM27_RS12010 or pepN

118. Gly-Try aminopeptidase (rxn12847_c0), EC 3.4.11.2
   H2O + Gly-Tyr <=> Glycine + L-Tyrosine  (cytosol)
   Genes: (map and map and map) or BCM27_RS15725 or BCM27_RS12010 or pepN

119. aminopeptidase (rxn12646_c0), EC 3.4.13.18
   H2O + Gly-Gln <=> Glycine + L-Glutamine  (cytosol)
   Genes: (map and map and map) or BCM27_RS15725 or BCM27_RS12010 or pepN

120. Gly-Cys aminopeptidase (rxn12844_c0), EC 3.4.11.2
   H2O + Gly-Cys <=> Glycine + L-Cysteine  (cytosol)
   Genes: (map and map and map) or BCM27_RS15725 or BCM27_RS12010 or pepN

121. methionyl aminopeptidase (rxn12634_c0)
   H2O + gly-glu-L <=> L-Glutamate + Glycine  (cytosol)
   Genes: (map and map and map) or BCM27_RS15725 or BCM27_RS12010 or pepN

122. 10-Formyltetrahydrofolate:L-glutamate ligase (ADP-forming) (rxn01210_c0), EC 6.3.2.12, 6.3.2.17
   ATP + L-Glutamate + 10-Formyltetrahydrofolate => ADP + Phosphate + H+ + 10-Formyl-THF-L-glutamate  (cytosol)
   Genes: folC

123. methionyl aminopeptidase (rxn12640_c0)
   H2O + ala-L-glu-L <=> L-Glutamate + L-Alanine  (cytosol)
   Genes: (map and map and map) or BCM27_RS15725 or BCM27_RS12010 or pepN

124. 4-Hydroxy-L-glutamate:2-oxoglutarate aminotransferase (rxn02339_c0), EC 2.6.1.23
   2-Oxoglutarate + 4-Hydroxy-L-glutamate <=> L-Glutamate + 4-Hydroxy-2-oxoglutarate  (cytosol)
   Genes: BCM27_RS21065 and BCM27_RS18295 and BCM27_RS06570 and pdxR and BCM27_RS02650

125. gamma-glutamyltranspeptidase family protein (rxn02792_c0), EC 2.3.2.2
   L-Glutamate + H+ + L-3-Cyanoalanine => H2O + CO2 + gamma-Glutamyl-3-aminopropiononitrile  (cytosol)
   Genes: BCM27_RS07140 and BCM27_RS24750

126. Hydrogenobyrinate  <=> Hydrogenobyrinate a,c diamide (rxn11544_c0)
   H2O + 2 ATP + 2 L-Glutamine + Hydrogenobyrinate <=> 2 ADP + PPi + 2 L-Glutamate + H+ + Hydrogenobyrinate diamide  (cytosol)
   Genes: BCM27_RS18260

127. methionyl aminopeptidase (rxn12644_c0)
   H2O + ala-L-Thr-L <=> L-Alanine + L-Threonine  (cytosol)
   Genes: (map and map and map) or BCM27_RS15725 or BCM27_RS12010 or pepN

128. aminopeptidase (rxn12639_c0), EC 3.4.13.18
   H2O + Ala-Gln <=> L-Alanine + L-Glutamine  (cytosol)
   Genes: (map and map and map) or BCM27_RS15725 or BCM27_RS12010 or pepN

129. aminopeptidase (rxn12633_c0), EC 3.4.13.18
   H2O + ala-L-asp-L <=> L-Alanine + L-Aspartate  (cytosol)
   Genes: (map and map and map) or BCM27_RS15725 or BCM27_RS12010 or pepN

130. aminopeptidase (rxn12642_c0), EC 3.4.13.18
   H2O + Ala-His <=> L-Alanine + L-Histidine  (cytosol)
   Genes: (map and map and map) or BCM27_RS15725 or BCM27_RS12010 or pepN

131. methionyl aminopeptidase (rxn12636_c0)
   H2O + H+ + met-L-ala-L <=> L-Alanine + L-Methionine  (cytosol)
   Genes: (map and map and map) or BCM27_RS15725 or BCM27_RS12010 or pepN

132. aminopeptidase (rxn12635_c0), EC 3.4.13.18
   H2O + Gly-Met <=> Glycine + L-Methionine  (cytosol)
   Genes: (map and map and map) or BCM27_RS15725 or BCM27_RS12010 or pepN

133. Gly-Leu aminopeptidase (rxn12845_c0), EC 3.4.11.2
   H2O + Gly-Leu <=> Glycine + L-Leucine  (cytosol)
   Genes: (map and map and map) or BCM27_RS15725 or BCM27_RS12010 or pepN

134. methionyl aminopeptidase (rxn12645_c0)
   H2O + gly-asn-L <=> Glycine + L-Asparagine  (cytosol)
   Genes: (map and map and map) or BCM27_RS15725 or BCM27_RS12010 or pepN

135. NAD kinase (dTTP) (rxn10060_c0), EC 2.7.1.23
   NAD + TTP <=> NADP + H+ + dTDP  (cytosol)
   Genes: BCM27_RS14335

136. palmitoyl-lipoteichoic acid synthesis (n=24), linked, N-acetylglucosamine substituted (rxn10307_c0), EC 2.7.8.-
   24 UDP-N-acetylglucosamine + Palmitoyllipoteichoic acid (n=24), linked, unsubstituted <=> 24 UDP + Palmitoyllipoteichoic acid (n=24), linked, N-acetyl-D-glucosamine  (cytosol)
   Genes: BCM27_RS09985

137. methionyl aminopeptidase (rxn12638_c0)
   H2O + gly-pro-L => Glycine + L-Proline  (cytosol)
   Genes: (map and map and map) or BCM27_RS15725 or BCM27_RS12010 or pepN

138. (S)-2-methylbutanoyl-CoA:oxygen 2,3-oxidoreductase (rxn02268_c0), EC 1.3.99.2
   O2 + 2 2-Methylbutyryl-CoA => 2 H2O + 2 Tiglyl-CoA  (cytosol)
   Genes: (BCM27_RS02390 and BCM27_RS09320 and BCM27_RS20735 and BCM27_RS24195) or (BCM27_RS23415 and BCM27_RS21555 and BCM27_RS02710 and BCM27_RS07975 and BCM27_RS24200 and BCM27_RS05145 and BCM27_RS19030 and BCM27_RS22245 and BCM27_RS06845 and BCM27_RS21685 and BCM27_RS08805 and BCM27_RS20370 and BCM27_RS05155 and BCM27_RS19735 and BCM27_RS19110 and BCM27_RS00345 and BCM27_RS23825 and BCM27_RS05640 and BCM27_RS14790 and BCM27_RS07945 and BCM27_RS17685 and BCM27_RS23975 and BCM27_RS17715 and BCM27_RS05150 and BCM27_RS02670 and BCM27_RS19025 and BCM27_RS02665)

139. FACOAL150(anteiso) (rxn05248_c0), EC 6.2.1.3
   ATP + CoA + fa4 => PPi + AMP + fa4coa  (cytosol)
   Genes: BCM27_RS04500 and BCM27_RS24230 and BCM27_RS20570 and BCM27_RS23965 and BCM27_RS04570 and BCM27_RS23985 and BCM27_RS04360 and BCM27_RS16305 and BCM27_RS24690 and mbtM and BCM27_RS17620 and BCM27_RS10310 and BCM27_RS22425 and BCM27_RS22100 and BCM27_RS24530 and BCM27_RS06810 and BCM27_RS06125 and BCM27_RS20375 and BCM27_RS19185 and BCM27_RS08855 and BCM27_RS11725 and BCM27_RS20410 and BCM27_RS19040 and BCM27_RS14795 and fadD8 and BCM27_RS12340 and BCM27_RS12885 and BCM27_RS20870 and BCM27_RS22400 and BCM27_RS02720 and BCM27_RS04470 and BCM27_RS17825 and BCM27_RS19120 and BCM27_RS07970 and BCM27_RS22010 and BCM27_RS15595 and fadD5 and BCM27_RS19890 and BCM27_RS17020 and fadD5 and BCM27_RS01995 and BCM27_RS00735 and fadD1 and BCM27_RS07340 and BCM27_RS15060 and BCM27_RS19215

140. anteisopentadecanoyl-lipoteichoic acid synthesis (n=24), linked, N-acetylglucosamine substituted (rxn10314_c0), EC 2.7.8.-
   24 UDP-N-acetylglucosamine + Anteisopentadecanoyllipoteichoic acid (n=24), linked, unsubstituted <=> 24 UDP + Anteisopentadecanoyllipoteichoic acid (n=24), linked, N-acetyl-D-glucosamine  (cytosol)
   Genes: BCM27_RS09985

141. NCAIR synthetase and NCAIR mutase (rxn05229_c0)
   ATP + H2CO3 + AIR => ADP + Phosphate + H+ + 5'-Phosphoribosyl-4-carboxy-5-aminoimidazole  (cytosol)
   Genes: BCM27_RS09630 and purE

142. FMN-dependent monooxygenase (hexanesulfonate) (rxn10067_c0)
   O2 + FMNH2 + hexanesulfonate => H2O + FMN + H+ + Sulfite + hexanal  (cytosol)
   Genes: BCM27_RS17455 and BCM27_RS08300 and BCM27_RS21200 and BCM27_RS21195

143. sulphite reductase (rxn05902_c0), EC 1.8.7.1
   3 H2O + H2S + 3 Oxidizedferredoxin <=> 6 H+ + Sulfite + 3 Reducedferredoxin  (cytosol)
   Genes: BCM27_RS16215

144. 14-methyl-trans-pentadec-2-enoyl-ACP:NAD+ oxidoreductase (A-specific) (rxn05450_c0), EC 1.3.1.0
   NADH + H+ + 14-methyl-trans-pentadec-2-enoyl-ACP => NAD + 14-methyl-pentadecanoyl-ACP  (cytosol)
   Genes: inhA

145. Acetyl-CoA:carbon-dioxide ligase (ADP-forming) (rxn06673_c0), EC 6.4.1.2
   Acetyl-CoA + Carboxybiotin-carboxyl-carrier protein => Malonyl-CoA + Holo-[carboxylase]  (cytosol)
   Genes: BCM27_RS07280 and BCM27_RS09595

146. 10-methyl-trans-undec-2-enoyl-ACP:NAD+ oxidoreductase (A-specific) (rxn05448_c0), EC 1.3.1.0
   NADH + H+ + 10-methyl-trans-undec-2-enoyl-ACP => NAD + 10-methyl-undecanoyl-ACP  (cytosol)
   Genes: inhA

147. 10-methyl-undecanoyl-ACP:malonyl-[acyl-carrier-protein] C-acyltransferase (decarboxylating) (rxn05425_c0), EC 2.3.1.0
   Malonyl-acyl-carrierprotein- + 10-methyl-undecanoyl-ACP => CO2 + ACP + 12-methyl-3-oxo-tridecanoyl-ACP  (cytosol)
   Genes: BCM27_RS12325 and BCM27_RS13270 and BCM27_RS08040 and BCM27_RS16010 and BCM27_RS08055

148. 12-methyl-3-oxo-tridecanoyl-ACP:NADP+ oxidoreductase (rxn05426_c0), EC 1.1.1.0
   NADPH + H+ + 12-methyl-3-oxo-tridecanoyl-ACP <=> NADP + 12-methyl-3-hydroxy-tridecanoyl-ACP  (cytosol)
   Genes: BCM27_RS04950 and BCM27_RS07965 and BCM27_RS02695 and BCM27_RS02570 and BCM27_RS18370 and BCM27_RS19080 and BCM27_RS21285 and BCM27_RS19180 and BCM27_RS07210 and BCM27_RS17710 and BCM27_RS04850 and fabG and BCM27_RS16250 and BCM27_RS16645 and BCM27_RS19105 and BCM27_RS23265 and BCM27_RS14815 and BCM27_RS04705 and BCM27_RS04465 and BCM27_RS16320 and BCM27_RS08840 and BCM27_RS22955 and BCM27_RS20760 and BCM27_RS16345 and BCM27_RS06710 and fabG and BCM27_RS19830 and BCM27_RS17740 and BCM27_RS16640 and fabG1 and BCM27_RS08800 and BCM27_RS24095 and BCM27_RS21290 and BCM27_RS22445 and BCM27_RS19560 and BCM27_RS12310 and BCM27_RS23260 and BCM27_RS24680 and BCM27_RS24150 and BCM27_RS20865 and BCM27_RS19175 and BCM27_RS17605 and BCM27_RS06705 and BCM27_RS20560 and BCM27_RS09480 and BCM27_RS01230

149. 6-methyl-trans-hept-2-enoyl-ACP:NAD+ oxidoreductase (A-specific) (rxn05446_c0), EC 1.3.1.0
   NADH + H+ + 6-methyl-trans-hept-2-enoyl-ACP => NAD + 6-methyl-heptanoyl-ACP  (cytosol)
   Genes: inhA

150. 6-methyl-heptanoyl-ACP:malonyl-[acyl-carrier-protein] C-acyltransferase (decarboxylating) (rxn05417_c0), EC 2.3.1.0
   Malonyl-acyl-carrierprotein- + 6-methyl-heptanoyl-ACP => CO2 + ACP + 8-methyl-3-oxo-nonanoyl-ACP  (cytosol)
   Genes: BCM27_RS12325 and BCM27_RS13270 and BCM27_RS08040 and BCM27_RS16010 and BCM27_RS08055

151. 8-methyl-3-oxo-nonanoyl-ACP:NADP+ oxidoreductase (rxn05418_c0), EC 1.1.1.0
   NADPH + H+ + 8-methyl-3-oxo-nonanoyl-ACP <=> NADP + 8-methyl-3-hydroxy-nonanoyl-ACP  (cytosol)
   Genes: BCM27_RS04950 and BCM27_RS07965 and BCM27_RS02695 and BCM27_RS18370 and BCM27_RS02570 and BCM27_RS19080 and BCM27_RS21285 and BCM27_RS19180 and BCM27_RS07210 and BCM27_RS04850 and BCM27_RS17710 and fabG and BCM27_RS16250 and BCM27_RS16645 and BCM27_RS19105 and BCM27_RS14815 and BCM27_RS23265 and BCM27_RS04705 and BCM27_RS04465 and BCM27_RS16320 and BCM27_RS08840 and BCM27_RS22955 and BCM27_RS06710 and BCM27_RS20760 and BCM27_RS16345 and fabG and BCM27_RS19830 and BCM27_RS17740 and BCM27_RS16640 and fabG1 and BCM27_RS08800 and BCM27_RS24095 and BCM27_RS21290 and BCM27_RS22445 and BCM27_RS19560 and BCM27_RS12310 and BCM27_RS23260 and BCM27_RS24680 and BCM27_RS24150 and BCM27_RS20865 and BCM27_RS17605 and BCM27_RS19175 and BCM27_RS06705 and BCM27_RS20560 and BCM27_RS09480 and BCM27_RS01230

152. guanylate kinase (GMP:dATP) (rxn09562_c0)
   H+ + dATP + GMP <=> GDP + dADP  (cytosol)
   Genes: gmk

153. RNA transcription (rxn13784_c0)
   => RNA transcription  (cytosol)
   Genes: BCM27_RS18610 and BCM27_RS25115 and rnpA and rpoB and BCM27_RS06105 and trmD and BCM27_RS09085 and BCM27_RS11565 and nusA and rnc

154. Ferrocytochrome-c:oxygen oxidoreductase (rxn00058_c0), EC 1.7.2.1, 1.9.3.1
   O2 + 4 H+ + 4 Cytochrome c2+ <=> 2 H2O + 4 Cytochrome c3+  (cytosol)
   Genes: ctaC or ctaD or ctaE

155. aldehyde dehydrogenase (aminoacetaldehyde, NAD) (rxn05735_c0)
   H2O + NAD + Aminoacetaldehyde => NADH + Glycine + 2 H+  (cytosol)
   Genes: BCM27_RS01175 and BCM27_RS17650 and BCM27_RS08400 and BCM27_RS06140 and BCM27_RS05300 and exaC and BCM27_RS20550 and BCM27_RS04515 and BCM27_RS22020 and BCM27_RS19715 and BCM27_RS19145 and BCM27_RS12875 and BCM27_RS18990 and BCM27_RS04910 and BCM27_RS19825 and BCM27_RS09440 and BCM27_RS23230 and BCM27_RS02615 and BCM27_RS18915 and BCM27_RS20705 and BCM27_RS24180

156. aminopeptidase (rxn12643_c0), EC 3.4.13.18
   H2O + Ala-Leu => L-Alanine + L-Leucine  (cytosol)
   Genes: (map and map and map) or BCM27_RS15725 or BCM27_RS12010 or pepN

157. FACOAL170(anteiso) (rxn05251_c0), EC 6.2.1.3
   ATP + CoA + fa12 => PPi + AMP + fa12coa  (cytosol)
   Genes: BCM27_RS04500 and BCM27_RS24230 and BCM27_RS20570 and BCM27_RS23965 and BCM27_RS04570 and BCM27_RS23985 and BCM27_RS04360 and mbtM and BCM27_RS16305 and BCM27_RS17620 and BCM27_RS10310 and BCM27_RS22425 and BCM27_RS22100 and BCM27_RS24530 and BCM27_RS06810 and BCM27_RS06125 and BCM27_RS20375 and BCM27_RS19185 and BCM27_RS08855 and BCM27_RS11725 and BCM27_RS20410 and BCM27_RS14795 and fadD8 and BCM27_RS19040 and BCM27_RS12340 and BCM27_RS20870 and BCM27_RS12885 and BCM27_RS02720 and BCM27_RS22400 and BCM27_RS07970 and BCM27_RS04470 and BCM27_RS19120 and BCM27_RS17825 and fadD5 and BCM27_RS22010 and BCM27_RS15595 and BCM27_RS19215 and BCM27_RS19890 and BCM27_RS17020 and fadD5 and BCM27_RS01995 and BCM27_RS00735 and BCM27_RS07340 and fadD1 and BCM27_RS15060 and BCM27_RS24690

158. Protein biosynthesis (rxn13782_c0)
   => Protein biosynthesis  (cytosol)
   Genes: rplL and rplX and rplC and rplW and rplD and BCM27_RS00315 and rplM and ykgO and rplB and fmt and rplP and rpmG and rpmE and rplS and rplN and rpsP and rpmB and lysS and rpsM and leuS and rpsG and tyrS and gatA and rpsB and rpsL and cysS and rpsF and rpmH and rpmJ and rpmD and gatC and rpsN and rpsO and rplR and alaS and rpsR and rpsJ and rplQ and rplU and rpsH and rpmI and rpsS and gltX and rplI and rplF and rplE and trpS and rpsE and tilS and thrS and BCM27_RS19275 and serS and rpmC and pheT and rplO and gatB and rpmA and hisS and rpsR and BCM27_RS00075 and rpsK and rpsQ and rpsT and rplT and BCM27_RS10650 and rpmB and metG and rpmG and rpsI and rplJ and argS and ileS and rplA and rpsD and rpsC and aspS and pheS and rplV and rpmF

159. FMNH2-dependent monooxygenase (butanesulfonate) (rxn08470_c0), EC 1.14.14.5
   O2 + FMNH2 + butanesulfonate => H2O + FMN + H+ + Sulfite + Butanal  (cytosol)
   Genes: BCM27_RS17455 and BCM27_RS08300 and BCM27_RS21200 and BCM27_RS21195

160. acyl-CoA dehydrogenase (decanoyl-CoA) (rxn10012_c0)
   NADH + H+ + (2E)-Decenoyl-CoA => NAD + Decanoyl-CoA  (cytosol)
   Genes: BCM27_RS02390 and BCM27_RS20735 and BCM27_RS09320 and BCM27_RS24195

161. ATP:D-fructose 6-phosphotransferase (rxn00547_c0), EC 2.7.1.1, 2.7.1.4
   ATP + D-Fructose <=> ADP + H+ + D-fructose-6-phosphate  (cytosol)
   Genes: BCM27_RS06985

162. D-mannose-6-phosphate aldose-ketose-isomerase (rxn00559_c0), EC 5.3.1.8
   D-mannose-6-phosphate <=> D-fructose-6-phosphate  (cytosol)
   Genes: manA

163. D-glucose-6-phosphate aldose-ketose-isomerase (rxn00558_c0), EC 5.3.1.9
   D-glucose-6-phosphate <=> D-fructose-6-phosphate  (cytosol)
   Genes: pgi

164. 2-Acetolactate methylmutase (rxn02187_c0), EC 5.4.99.3
   ALCTT <=> 2-Oxo-3-hydroxyisovalerate  (cytosol)
   Genes: ilvC

165. 3-Oxooctodecanoyl-ACP:malonyl-[acyl-carrier-protein] C-acyltransferase (decarboxylating) (rxn05460_c0), EC 2.3.1.0
   hexadecanoyl-acp + Malonyl-acyl-carrierprotein- => CO2 + ACP + 3-Oxooctodecanoyl-ACP  (cytosol)
   Genes: BCM27_RS12325 and BCM27_RS13270 and BCM27_RS08040 and BCM27_RS16010 and BCM27_RS08055

166. 3-Hydroxyoctodecanoyl-ACP:NADP+ oxidoreductase (rxn05461_c0), EC 1.1.1.0
   NADPH + H+ + 3-Oxooctodecanoyl-ACP <=> NADP + 3-Hydroxyoctodecanoyl-ACP  (cytosol)
   Genes: BCM27_RS07965 and BCM27_RS04950 and BCM27_RS02570 and BCM27_RS18370 and BCM27_RS02695 and BCM27_RS19080 and BCM27_RS21285 and BCM27_RS19180 and BCM27_RS07210 and BCM27_RS04850 and BCM27_RS17710 and fabG and BCM27_RS16250 and BCM27_RS16645 and BCM27_RS19105 and BCM27_RS14815 and BCM27_RS23265 and BCM27_RS04705 and BCM27_RS04465 and BCM27_RS16320 and BCM27_RS08840 and BCM27_RS22955 and BCM27_RS20760 and BCM27_RS16345 and BCM27_RS06710 and fabG and BCM27_RS19830 and fabG1 and BCM27_RS16640 and BCM27_RS17740 and BCM27_RS08800 and BCM27_RS24095 and BCM27_RS21290 and BCM27_RS22445 and BCM27_RS19560 and BCM27_RS12310 and BCM27_RS23260 and BCM27_RS24680 and BCM27_RS24150 and BCM27_RS20865 and BCM27_RS17605 and BCM27_RS19175 and BCM27_RS06705 and BCM27_RS20560 and BCM27_RS09480 and BCM27_RS01230

167. isopentadecanoyl-lipoteichoic acid synthesis (n=24), linked, N-acetylglucosamine substituted (rxn10313_c0), EC 2.7.8.-
   24 UDP-N-acetylglucosamine + Isopentadecanoyllipoteichoic acid (n=24), linked, unsubstituted <=> 24 UDP + Isopentadecanoyllipoteichoic acid (n=24), linked, N-acetyl-D-glucosamine  (cytosol)
   Genes: BCM27_RS09985

168. rxn04132 (rxn04132_c0)
   H2O + 5-Hydroxyisourate => CO2 + H+ + (R)-Allantoin  (cytosol)

169. ATP:5-dehydro-2-deoxy-D-gluconate 6-phosphotransferase (rxn03932_c0)
   ATP + DKH <=> ADP + H+ + DKHP  (cytosol)
   Genes: iolC

170. isoheptadecanoyl-lipoteichoic acid synthesis (n=24), linked, N-acetylglucosamine substituted (rxn10310_c0), EC 2.7.8.-
   24 UDP-N-acetylglucosamine + Isoheptadecanoyllipoteichoic acid (n=24), linked, unsubstituted <=> 24 UDP + Isoheptadecanoyllipoteichoic acid (n=24), linked, N-acetyl-D-glucosamine  (cytosol)
   Genes: BCM27_RS09985

171. FACOAL140(ISO) (rxn05247_c0), EC 6.2.1.3
   ATP + CoA + fa1 => PPi + AMP + fa1coa  (cytosol)
   Genes: BCM27_RS04500 and BCM27_RS24230 and BCM27_RS20570 and BCM27_RS23965 and BCM27_RS04570 and BCM27_RS23985 and BCM27_RS04360 and mbtM and BCM27_RS16305 and BCM27_RS17620 and BCM27_RS10310 and BCM27_RS22425 and BCM27_RS22100 and BCM27_RS24530 and BCM27_RS06810 and BCM27_RS06125 and BCM27_RS20375 and BCM27_RS19185 and BCM27_RS08855 and BCM27_RS11725 and BCM27_RS20410 and BCM27_RS14795 and fadD8 and BCM27_RS19040 and BCM27_RS12340 and BCM27_RS20870 and BCM27_RS12885 and BCM27_RS02720 and BCM27_RS22400 and BCM27_RS07970 and BCM27_RS04470 and BCM27_RS19120 and BCM27_RS17825 and fadD5 and BCM27_RS22010 and BCM27_RS15595 and BCM27_RS19215 and BCM27_RS19890 and BCM27_RS17020 and fadD5 and BCM27_RS01995 and BCM27_RS00735 and BCM27_RS07340 and fadD1 and BCM27_RS15060 and BCM27_RS24690

172. beta-glucosidase (methyl-alpha-D-glucoside) (rxn09978_c0), EC 3.2.1.21
   H2O + alpha-Methyl-D-glucoside <=> D-Glucose + Methanol  (cytosol)
   Genes: BCM27_RS03650 and BCM27_RS24910

173. beta-glucosidase (rxn09979_c0), EC 3.2.1.21
   H2O + beta-Methylglucoside <=> D-Glucose + Methanol  (cytosol)
   Genes: BCM27_RS03650 and BCM27_RS24910

174. 4-methyl-trans-pent-2-enoyl-ACP:NAD+ oxidoreductase (A-specific) (rxn05445_c0), EC 1.3.1.0
   NADH + H+ + 4-methyl-trans-pent-2-enoyl-ACP => NAD + 4-methyl-pentanoyl-ACP  (cytosol)
   Genes: inhA

175. 4-methyl-pentanoyl-ACP:malonyl-[acyl-carrier-protein] C-acyltransferase (decarboxylating) (rxn05413_c0), EC 2.3.1.0
   Malonyl-acyl-carrierprotein- + 4-methyl-pentanoyl-ACP => CO2 + ACP + 6-methyl-3-oxo-heptanoyl-ACP  (cytosol)
   Genes: BCM27_RS12325 and BCM27_RS13270 and BCM27_RS08040 and BCM27_RS16010 and BCM27_RS08055

176. 6-methyl-3-oxo-heptanoyl-ACP:NADP+ oxidoreductase (rxn05414_c0), EC 1.1.1.0
   NADPH + H+ + 6-methyl-3-oxo-heptanoyl-ACP <=> NADP + 6-methyl-3-hydroxy-heptanoyl-ACP  (cytosol)
   Genes: BCM27_RS04950 and BCM27_RS07965 and BCM27_RS02695 and BCM27_RS02570 and BCM27_RS18370 and BCM27_RS19080 and BCM27_RS21285 and BCM27_RS19180 and BCM27_RS07210 and BCM27_RS04850 and BCM27_RS17710 and fabG and BCM27_RS16250 and BCM27_RS16645 and BCM27_RS19105 and BCM27_RS23265 and BCM27_RS14815 and BCM27_RS04705 and BCM27_RS04465 and BCM27_RS16320 and BCM27_RS08840 and BCM27_RS22955 and BCM27_RS06710 and BCM27_RS16345 and BCM27_RS20760 and fabG and BCM27_RS19830 and BCM27_RS17740 and BCM27_RS16640 and fabG1 and BCM27_RS08800 and BCM27_RS24095 and BCM27_RS21290 and BCM27_RS22445 and BCM27_RS19560 and BCM27_RS12310 and BCM27_RS23260 and BCM27_RS24680 and BCM27_RS24150 and BCM27_RS20865 and BCM27_RS19175 and BCM27_RS17605 and BCM27_RS06705 and BCM27_RS20560 and BCM27_RS09480 and BCM27_RS01230

177. 12-methyl-trans-tridec-2-enoyl-ACP:NAD+ oxidoreductase (A-specific) (rxn05449_c0), EC 1.3.1.0
   NADH + H+ + 12-methyl-trans-tridec-2-enoyl-ACP => NAD + 12-methyl-tridecanoyl-ACP  (cytosol)
   Genes: inhA

178. 12-methyl-tridecanoyl-ACP:malonyl-[acyl-carrier-protein] C-acyltransferase (decarboxylating) (rxn05429_c0), EC 2.3.1.0
   Malonyl-acyl-carrierprotein- + 12-methyl-tridecanoyl-ACP => CO2 + ACP + 14-methyl-3-oxo-pentadecanoyl-ACP  (cytosol)
   Genes: BCM27_RS12325 and BCM27_RS13270 and BCM27_RS08040 and BCM27_RS16010 and BCM27_RS08055

179. 14-methyl-3-oxo-pentadecanoyl-ACP:NADP+ oxidoreductase (rxn05430_c0), EC 1.1.1.0
   NADPH + H+ + 14-methyl-3-oxo-pentadecanoyl-ACP <=> NADP + 14-methyl-3-hydroxy-pentadecanoyl-ACP  (cytosol)
   Genes: BCM27_RS07965 and BCM27_RS04950 and BCM27_RS02570 and BCM27_RS18370 and BCM27_RS02695 and BCM27_RS19080 and BCM27_RS21285 and BCM27_RS19180 and BCM27_RS07210 and BCM27_RS17710 and BCM27_RS04850 and fabG and BCM27_RS16250 and BCM27_RS16645 and BCM27_RS19105 and BCM27_RS14815 and BCM27_RS23265 and BCM27_RS04705 and BCM27_RS04465 and BCM27_RS16320 and BCM27_RS08840 and BCM27_RS22955 and BCM27_RS06710 and BCM27_RS16345 and BCM27_RS20760 and fabG and BCM27_RS19830 and fabG1 and BCM27_RS16640 and BCM27_RS17740 and BCM27_RS08800 and BCM27_RS24095 and BCM27_RS21290 and BCM27_RS22445 and BCM27_RS19560 and BCM27_RS12310 and BCM27_RS23260 and BCM27_RS24680 and BCM27_RS24150 and BCM27_RS20865 and BCM27_RS17605 and BCM27_RS19175 and BCM27_RS06705 and BCM27_RS20560 and BCM27_RS09480 and BCM27_RS01230

180. Glycerone phosphate phosphohydrolase (alkaline optimum) (rxn00743_c0), EC 3.1.3.1, 3.1.3.2
   H2O + Glycerone-phosphate => Phosphate + Glycerone  (cytosol)
   Genes: BCM27_RS02080

181. glycerol-3-phosphate: acyl-coa acyltransferase (16:0) (rxn10202_c0), EC 2.3.1.15
   H+ + Glycerol-3-phosphate + Palmitoyl-CoA => CoA + 1-hexadecanoyl-sn-glycerol 3-phosphate  (cytosol)
   Genes: BCM27_RS24070

182. palmitoyl-1-acylglycerol-3-phosphate O-acyltransferase (rxn10211_c0), EC 2.3.1.51
   Palmitoyl-CoA + 1-hexadecanoyl-sn-glycerol 3-phosphate => CoA + 1,2-dihexadecanoyl-sn-glycerol 3-phosphate  (cytosol)
   Genes: BCM27_RS00260 and BCM27_RS05140 and BCM27_RS16780 and BCM27_RS24075 and BCM27_RS13385 and BCM27_RS01460 and BCM27_RS15565 and BCM27_RS01465

183. 4a-hydroxytetrahydrobiopterin hydro-lyase (rxn03236_c0), EC 4.2.1.96
   4a-Hydroxytetrahydrobiopterin <=> H2O + Dihydrobiopterin  (cytosol)
   Genes: BCM27_RS03090

184. FACOAL170(ISO) (rxn05252_c0), EC 6.2.1.3
   ATP + CoA + fa11 => PPi + AMP + fa11coa  (cytosol)
   Genes: BCM27_RS04500 and BCM27_RS24230 and BCM27_RS20570 and BCM27_RS23965 and BCM27_RS04570 and BCM27_RS23985 and BCM27_RS04360 and mbtM and BCM27_RS16305 and BCM27_RS17620 and BCM27_RS10310 and BCM27_RS22425 and BCM27_RS22100 and BCM27_RS24530 and BCM27_RS06810 and BCM27_RS06125 and BCM27_RS20375 and BCM27_RS08855 and BCM27_RS19185 and BCM27_RS11725 and BCM27_RS20410 and BCM27_RS14795 and fadD8 and BCM27_RS19040 and BCM27_RS12340 and BCM27_RS12885 and BCM27_RS20870 and BCM27_RS02720 and BCM27_RS22400 and BCM27_RS04470 and BCM27_RS07970 and BCM27_RS19120 and BCM27_RS17825 and fadD5 and BCM27_RS15595 and BCM27_RS22010 and BCM27_RS19215 and BCM27_RS19890 and BCM27_RS17020 and fadD5 and BCM27_RS01995 and BCM27_RS00735 and BCM27_RS07340 and fadD1 and BCM27_RS15060 and BCM27_RS24690

185. stearoyl-lipoteichoic acid synthesis (n=24), linked, N-acetylglucosamine substituted (rxn10309_c0), EC 2.7.8.-
   24 UDP-N-acetylglucosamine + Stearoyllipoteichoic acid (n=24), linked, unsubstituted <=> 24 UDP + Stearoyllipoteichoic acid (n=24), linked, N-acetyl-D-glucosamine  (cytosol)
   Genes: BCM27_RS09985

186. FACOAL150(ISO) (rxn05249_c0), EC 6.2.1.3
   ATP + CoA + fa3 => PPi + AMP + fa3coa  (cytosol)
   Genes: BCM27_RS04500 and BCM27_RS24230 and BCM27_RS20570 and BCM27_RS23965 and BCM27_RS04570 and BCM27_RS23985 and BCM27_RS04360 and BCM27_RS16305 and mbtM and BCM27_RS17620 and BCM27_RS10310 and BCM27_RS22425 and BCM27_RS22100 and BCM27_RS24530 and BCM27_RS06810 and BCM27_RS06125 and BCM27_RS20375 and BCM27_RS08855 and BCM27_RS19185 and BCM27_RS11725 and BCM27_RS20410 and BCM27_RS19040 and BCM27_RS14795 and fadD8 and BCM27_RS12340 and BCM27_RS12885 and BCM27_RS20870 and BCM27_RS02720 and BCM27_RS22400 and BCM27_RS04470 and BCM27_RS07970 and BCM27_RS17825 and BCM27_RS19120 and fadD5 and BCM27_RS15595 and BCM27_RS22010 and BCM27_RS19215 and BCM27_RS19890 and BCM27_RS17020 and fadD5 and BCM27_RS01995 and BCM27_RS00735 and fadD1 and BCM27_RS07340 and BCM27_RS15060 and BCM27_RS24690

187. Dihydrolipoamide:NAD+ oxidoreductase (rxn01241_c0), EC 1.8.1.4
   NAD + Dihydrolipoamide <=> NADH + H+ + Lipoamide  (cytosol)
   Genes: (lpdA and lpdA) or (BCM27_RS09265 and lpdA)

188. isohexadecanoyl-lipoteichoic acid synthesis (n=24), linked, N-acetylglucosamine substituted (rxn10315_c0), EC 2.7.8.-
   24 UDP-N-acetylglucosamine + Isohexadecanoyllipoteichoic acid (n=24), linked, unsubstituted <=> 24 UDP + Isohexadecanoyllipoteichoic acid (n=24), linked, N-acetyl-D-glucosamine  (cytosol)
   Genes: BCM27_RS09985

189. 8-methyl-trans-non-2-enoyl-ACP:NAD+ oxidoreductase (A-specific) (rxn05447_c0), EC 1.3.1.0
   NADH + H+ + 8-methyl-trans-non-2-enoyl-ACP => NAD + 8-methyl-nonanoyl-ACP  (cytosol)
   Genes: inhA

190. 8-methyl-nonanoyl-ACP:malonyl-[acyl-carrier-protein] C-acyltransferase (decarboxylating) (rxn05421_c0), EC 2.3.1.0
   Malonyl-acyl-carrierprotein- + 8-methyl-nonanoyl-ACP => CO2 + ACP + 10-methyl-3-oxo-undecanoyl-ACP  (cytosol)
   Genes: BCM27_RS12325 and BCM27_RS13270 and BCM27_RS08040 and BCM27_RS16010 and BCM27_RS08055

191. 10-methyl-3-oxo-undecanoyl-ACP:NADP+ oxidoreductase (rxn05422_c0), EC 1.1.1.0
   NADPH + H+ + 10-methyl-3-oxo-undecanoyl-ACP <=> NADP + 10-methyl-3-hydroxy-undecanoyl-ACP  (cytosol)
   Genes: BCM27_RS07965 and BCM27_RS04950 and BCM27_RS02570 and BCM27_RS18370 and BCM27_RS02695 and BCM27_RS19080 and BCM27_RS21285 and BCM27_RS19180 and BCM27_RS07210 and BCM27_RS04850 and BCM27_RS17710 and fabG and BCM27_RS16250 and BCM27_RS16645 and BCM27_RS19105 and BCM27_RS23265 and BCM27_RS14815 and BCM27_RS04705 and BCM27_RS04465 and BCM27_RS16320 and BCM27_RS08840 and BCM27_RS22955 and BCM27_RS20760 and BCM27_RS16345 and BCM27_RS06710 and fabG and BCM27_RS19830 and fabG1 and BCM27_RS17740 and BCM27_RS16640 and BCM27_RS08800 and BCM27_RS24095 and BCM27_RS21290 and BCM27_RS22445 and BCM27_RS19560 and BCM27_RS12310 and BCM27_RS23260 and BCM27_RS24680 and BCM27_RS24150 and BCM27_RS20865 and BCM27_RS19175 and BCM27_RS17605 and BCM27_RS06705 and BCM27_RS20560 and BCM27_RS09480 and BCM27_RS01230

192. 1,4-alpha-glucan-branching enzyme (rxn05740_c0)
   Phosphate + Glycogen <=> Glucose-1-phosphate + glycogen(n-1)  (cytosol)
   Genes: glgP

193. acyl-CoA dehydrogenase (dodecanoyl-CoA) (rxn10013_c0)
   NADH + H+ + (2E)-Dodecenoyl-CoA => NAD + Lauroyl-CoA  (cytosol)
   Genes: BCM27_RS02390 and BCM27_RS20735 and BCM27_RS24195 and BCM27_RS09320

194. rxn04133 (rxn04133_c0)
   H2O + 5-Hydroxyisourate => CO2 + H+ + Allantoin  (cytosol)

195. Allantoin amidohydrolase (rxn01748_c0), EC 3.5.2.5
   H2O + Allantoin <=> Allantoate  (cytosol)
   Genes: allB

196. Acetamide amidohydrolase (rxn00231_c0), EC 3.5.1.4
   H2O + Acetamide => NH3 + Acetate  (cytosol)
   Genes: BCM27_RS12990 and BCM27_RS03895 and BCM27_RS12965

197. myristoyl-lipoteichoic acid synthesis (n=24), linked, N-acetylglucosamine substituted (rxn10308_c0), EC 2.7.8.-
   24 UDP-N-acetylglucosamine + Myristoyllipoteichoic acid (n=24), linked, unsubstituted <=> 24 UDP + Myristoyllipoteichoic acid (n=24), linked, N-acetyl-D-glucosamine  (cytosol)
   Genes: BCM27_RS09985

198. protein-dithiol:NADP+ oxidoreductase (rxn06526_c0), EC 1.8.1.8
   NADP + Protein dithiol <=> NADPH + H+ + Protein disulfide  (cytosol)
   Genes: BCM27_RS17300

199. trans-Octodec-2-enoyl-ACP:NAD+ oxidoreductase (A-specific) (rxn05464_c0), EC 1.3.1.0
   NADH + H+ + trans-Octodec-2-enoyl-ACP => NAD + Octodecanoyl-ACP  (cytosol)
   Genes: inhA

200. 2-Methylpropanoyl-CoA:oxygen 2,3-oxidoreductase (rxn01923_c0), EC 1.3.99.2
   O2 + 2 Isobutyryl-CoA => 2 H2O + 2 Methacrylyl-CoA  (cytosol)
   Genes: BCM27_RS23415 and BCM27_RS21555 and BCM27_RS02710 and BCM27_RS07975 and BCM27_RS24200 and BCM27_RS05145 and BCM27_RS22245 and BCM27_RS19030 and BCM27_RS06845 and BCM27_RS21685 and BCM27_RS20370 and BCM27_RS08805 and BCM27_RS05155 and BCM27_RS19735 and BCM27_RS19110 and BCM27_RS00345 and BCM27_RS05640 and BCM27_RS23825 and BCM27_RS14790 and BCM27_RS07945 and BCM27_RS17685 and BCM27_RS23975 and BCM27_RS17715 and BCM27_RS05150 and BCM27_RS02670 and BCM27_RS19025 and BCM27_RS02665

201. isotetradecanoyl-lipoteichoic acid synthesis (n=24), linked, N-acetylglucosamine substituted (rxn10312_c0), EC 2.7.8.-
   24 UDP-N-acetylglucosamine + Isotetradecanoyllipoteichoic acid (n=24), linked, unsubstituted <=> 24 UDP + Isotetradecanoyllipoteichoic acid (n=24), linked, N-acetyl-D-glucosamine  (cytosol)
   Genes: BCM27_RS09985

202. Adenosine 3',5'-bisphosphate 3'-phosphohydrolase (rxn00137_c0), EC 3.1.3.7
   H2O + Adenosine 3-5-bisphosphate => Phosphate + AMP  (cytosol)

203. 2-octaprenyl-6-methoxyphenol hydroxylase (rxn12224_c0)
   O2 + 2-Octaprenyl-6-methoxyphenol => H2O + 2-Octaprenyl-6-methoxy-1,4-benzoquinone  (cytosol)

204. S-Adenosyl-L-methionine hydrolase (rxn00125_c0), EC 3.3.1.2
   H+ + 5-Methylthioadenosine + L-Homoserine => H2O + S-Adenosyl-L-methionine  (cytosol)

205. Methyltransferase (rxn11944_c0), EC 2.1.1.-
   S-Adenosyl-L-methionine + Tetrahydropteroyltri-L-glutamate => S-Adenosyl-homocysteine + H+ + 5-Methyltetrahydropteroyltri-L-glutamate  (cytosol)
   Genes: metE

206. stearoyl-cardiolipin synthase (rxn10336_c0)
   2 Phosphatidylglycerol dioctadecanoyl => Glycerol + Stearoylcardiolipin (B. subtilis)  (cytosol)

207. peptide-methionine:thioredoxin-disulfide S-oxidoreductase (rxn07438_c0), EC 1.8.4.12
   H2O + trdox + Peptide-L-methionine <=> trdrd + Peptide-L-methionine (R)-S-oxide  (cytosol)
   Genes: msrB and msrB

208. hydrogen peroxide reductase (thioredoxin) (rxn09296_c0), EC 1.11.1.-
   H2O2 + trdrd => 2 H2O + trdox  (cytosol)
   Genes: trxA and trxA

209. 2-Acetolactate pyruvate-lyase (carboxylating) (rxn02185_c0), EC 2.2.1.6
   TPP + ALCTT <=> Pyruvate + 2-Hydroxyethyl-ThPP  (cytosol)
   Genes: BCM27_RS12335 and BCM27_RS16665 and ilvN and BCM27_RS20860

210. (S)-2-Aceto-2-hydroxybutanoate pyruvate-lyase (carboxylating) (rxn03194_c0), EC 2.2.1.6
   2-Oxobutyrate + 2-Hydroxyethyl-ThPP <=> TPP + 2-Aceto-2-hydroxybutanoate  (cytosol)
   Genes: BCM27_RS12335 and BCM27_RS16665 and ilvN and BCM27_RS20860